Unassigned in Enterobacter sp MGH 8
Subsystem of AGORA2 Enterobacter sp MGH 8, a genome-scale metabolic model of Enterobacter sp MGH 8, version 2.01. It holds 5 reactions and 3 genes.

1. Propanoate:CoA ligase (AMP-forming) irreversible (r0318i)
   ATP + H+ + Propionate => Propinol adenylate + Diphosphate  (cytosol)
   Genes: L354_RS21385

2. Propinol Adenylate:Coa Ligase (AMP-Forming) Ec:6.2.1.17 Ec:6.2.1.1 (r0220)
   Propinol adenylate + CoA <=> AMP + H+ + Propanoyl-CoA  (cytosol)
   Genes: L354_RS21385

3. ATP:(R)-Glycerate 3-Phosphotransferase Ec:2.7.1.31 (r0339)
   ATP + D-glycerate => 3-Phospho-D-glycerate + ADP + H+  (cytosol)
   Genes: L354_RS06385

4. Isocitrate:NADP+ Oxidoreductase (Decarboxylating) Ec:1.1.1.42 (r0422)
   Isocitrate + NADP+ <=> oxalatosuccinate(3-) + H+ + NADPH  (cytosol)
   Genes: L354_RS14790

5. Oxalosuccinate:NADP+ Oxidoreductase (Decarboxylating) Ec:1.1.1.42 (r0082)
   oxalatosuccinate(3-) + H+ => 2-Oxoglutarate + CO2  (cytosol)
   Genes: L354_RS14790